NP_bin_45_pep (JianfengLiu1/Biohydrogen_GEMs_iMeta): Pentose phosphate pathway
Organism: an organism or community that the file does not name
9 reactions and 10 genes.
The model file names no subsystems; reactions are grouped by the subsystem or pathway that their identifiers have in BiGG, VMH, KEGG or MetaCyc, so a group may be only a fragment of its pathway.

1. Sedoheptulose 1,7-bisphosphate D-glyceraldehyde-3-phosphate-lyase, EC 4.1.2.13
   Sedoheptulose 1,7-bisphosphate <-> Dihydroxyacetone phosphate + D-Erythrose 4-phosphate  (cytosol)
   Genes: NP_bin_45_GM001792

2. Transaldolase, EC 2.2.1.2
   Glyceraldehyde 3-phosphate + Sedoheptulose 7-phosphate <-> D-Erythrose 4-phosphate + D-Fructose 6-phosphate  (cytosol)
   Genes: NP_bin_45_GM002031

3. Transketolase, EC 2.2.1.1
   D-Erythrose 4-phosphate + D-Xylulose 5-phosphate <-> D-Fructose 6-phosphate + Glyceraldehyde 3-phosphate  (cytosol)
   Genes: NP_bin_45_GM002030

4. Transketolase, EC 2.2.1.1
   Alpha-D-Ribose 5-phosphate + D-Xylulose 5-phosphate <-> Glyceraldehyde 3-phosphate + Sedoheptulose 7-phosphate  (cytosol)
   Genes: NP_bin_45_GM002030

5. Glucose 6-phosphate dehydrogenase, EC 1.1.1.363, 1.1.1.49
   D-Glucose 6-phosphate + NADP+ <-> 6-phospho-D-glucono-1,5-lactone + H+ + NADPH  (cytosol)
   Genes: NP_bin_45_GM002032

6. 6-phosphogluconolactonase, EC 3.1.1.31
   6-phospho-D-glucono-1,5-lactone + H2O -> 6-Phospho-D-gluconate + H+  (cytosol)
   Genes: NP_bin_45_GM002034

7. Phosphogluconate dehydrogenase, EC 1.1.1.351, 1.1.1.44
   6-Phospho-D-gluconate + NADP+ -> CO2 + NADPH + D-Ribulose 5-phosphate  (cytosol)
   Genes: NP_bin_45_GM001610 or NP_bin_45_GM001685

8. Ribulose 5-phosphate 3-epimerase, EC 5.1.3.1
   D-Ribulose 5-phosphate <-> D-Xylulose 5-phosphate  (cytosol)
   Genes: NP_bin_45_GM002234

9. Ribose-5-phosphate isomerase, EC 5.3.1.6
   Alpha-D-Ribose 5-phosphate <-> D-Ribulose 5-phosphate  (cytosol)
   Genes: NP_bin_45_GM000323 or NP_bin_45_GM002113